37330.24 (emmamglass/ProbioticsAndWomensHealth): Monoterpenoid biosynthesis
Organism: Nocardia nova
5 reactions and 9 genes.
The model file names no subsystems; reactions are grouped by the subsystem or pathway that their identifiers have in BiGG, VMH, KEGG or MetaCyc, so a group may be only a fragment of its pathway.
Gene identifiers with a prefix, such as mnv:MNVI_09910, appear to be sequence matches in KEGG and can belong to other species.

1. (+)-trans-carveol: NAD+ oxidoreductase (rxn04134_c), EC 1.1.1.275
   (+)-trans-Carveol + NAD ⇌ Carvol + NADH + H+  (cytosol)
   Genes: mnv:MNVI_09910 or mxe:MYXE_10650 or mauu:NCTC10437_03966 or mgro:FZ046_24550 or msed:E3O41_00700 or rer:RER_04360

2. Carveol Dehydrogenase (rxn19263_c), EC 1.1.1.243
   (-)-trans-Carveol + NADP ⇌ NADPH + H+ + Carvol  (cytosol)
   Genes: rop:ROP_46670

3. (+)-linalool,NADH:oxygen oxidoreductase (8-hydroxylating) (rxn16760_c), EC 1.14.13.151
   (+)-Linalool + NADH + O2 + H+ → (E)-3,7-Dimethylocta-1,6-diene-3,8-diol + H2O + NAD  (cytosol)
   Genes: sur:STAUR_6105 or pla:Plav_0029

4. 8-hydroxylinalool,NADH:oxygen 8-oxidoreductase (rxn16762_c), EC 1.14.13.-, 1.14.13.151
   NADH + O2 + H+ + (E)-3,7-Dimethylocta-1,6-diene-3,8-diol → (2E)-6-hydroxy-2,6-dimethylocta-2,7-dienal + 2 H2O + NAD  (cytosol)
   Genes: sur:STAUR_6105 or pla:Plav_0029

5. (-)-linalool,NADH:oxygen oxidoreductase (8-hydroxylating) (rxn16761_c), EC 1.14.13.151
   (-)-3,7-dimethyl-1,6-octadien-3-ol + NADH + O2 + H+ → H2O + NAD + (E)-3,7-Dimethylocta-1,6-diene-3,8-diol  (cytosol)
   Genes: sur:STAUR_6105 or pla:Plav_0029